Pathway: Metabolic pathways - Leptospira kmetyi (part 3 of 6)
KEGG pathway lkm01100
Organism: Leptospira kmetyi (Prokaryotes > Bacteria > Spirochaetota > Leptospira)
The steps and any description are KEGG's general ones. This genome's genes are matched to them by orthology.

Histidine biosynthesis, PRPP => histidine (module M00026, partly present):
(1) 5-Phospho-alpha-D-ribose 1-diphosphate <=> 1-(5-Phospho-D-ribosyl)-ATP. 1-(5-Phospho-D-ribosyl)-ATP + Diphosphate <=> ATP + 5-Phospho-alpha-D-ribose 1-diphosphate (R01071, EC 2.4.2.17). Catalysed by ATP phosphoribosyltransferase: EFP84_16340; ATP phosphoribosyltransferase regulatory subunit: EFP84_07415.
(2) 1-(5-Phospho-D-ribosyl)-ATP <=> Phosphoribosyl-AMP. 1-(5-Phospho-D-ribosyl)-ATP + H2O <=> Phosphoribosyl-AMP + Diphosphate (R04035, EC 3.6.1.31). Catalysed by phosphoribosyl-ATP pyrophosphohydrolase: hisE (EFP84_15290).
(3) Phosphoribosyl-AMP <=> 5-(5-Phospho-D-ribosylaminoformimino)-1-(5-phosphoribosyl)-imidazole-4-carboxamide. Phosphoribosyl-AMP + H2O <=> 5-(5-Phospho-D-ribosylaminoformimino)-1-(5-phosphoribosyl)-imidazole-4-carboxamide (R04037, EC 3.5.4.19). Catalysed by phosphoribosyl-AMP cyclohydrolase: EFP84_13665.
(4) 5-(5-Phospho-D-ribosylaminoformimino)-1-(5-phosphoribosyl)-imidazole-4-carboxamide <=> N-(5'-Phospho-D-1'-ribulosylformimino)-5-amino-1-(5''-phospho-D-ribosyl)-4-imidazolecarboxamide (R04640, EC 5.3.1.16). Catalysed by phosphoribosylformimino-5-aminoimidazole carboxamide ribotide isomerase: hisA (EFP84_11440).
(5) N-(5'-Phospho-D-1'-ribulosylformimino)-5-amino-1-(5''-phospho-D-ribosyl)-4-imidazolecarboxamide <=> D-erythro-1-(Imidazol-4-yl)glycerol 3-phosphate. N-(5'-Phospho-D-1'-ribulosylformimino)-5-amino-1-(5''-phospho-D-ribosyl)-4-imidazolecarboxamide + L-Glutamine <=> D-erythro-1-(Imidazol-4-yl)glycerol 3-phosphate + 1-(5'-Phosphoribosyl)-5-amino-4-imidazolecarboxamide + L-Glutamate (R04558, EC 4.3.2.10). Catalysed by imidazole glycerol-phosphate synthase subunit HisF: hisF (EFP84_03120), hisF (EFP84_17990); imidazole glycerol-phosphate synthase subunit HisH: hisH (EFP84_11435), hisH (EFP84_17995).
(6) D-erythro-1-(Imidazol-4-yl)glycerol 3-phosphate <=> 3-(Imidazol-4-yl)-2-oxopropyl phosphate. D-erythro-1-(Imidazol-4-yl)glycerol 3-phosphate <=> 3-(Imidazol-4-yl)-2-oxopropyl phosphate + H2O (R03457, EC 4.2.1.19). Catalysed by imidazoleglycerol-phosphate dehydratase: hisB (EFP84_11430).
(7) 3-(Imidazol-4-yl)-2-oxopropyl phosphate <=> L-Histidinol phosphate. L-Histidinol phosphate + 2-Oxoglutarate <=> 3-(Imidazol-4-yl)-2-oxopropyl phosphate + L-Glutamate (R03243, EC 2.6.1.9). Catalysed by histidinol-phosphate aminotransferase: EFP84_05020, EFP84_18040.
(8) L-Histidinol phosphate <=> L-Histidinol. Reaction R03013. No gene is listed for this step.
(9) L-Histidinol <=> L-Histidinal. L-Histidinol + NAD+ <=> L-Histidinal + NADH + H+ (R03012, EC 1.1.1.23). Catalysed by histidinol dehydrogenase: hisD (EFP84_03165).
(10) L-Histidinal <=> L-Histidine. L-Histidinal + H2O + NAD+ <=> L-Histidine + NADH + H+ (R01163, EC 1.1.1.23). Catalysed by histidinol dehydrogenase: hisD.

KDO2-lipid A biosynthesis, Raetz pathway, LpxL-LpxM type (module M00060, partly present):
(1) UDP-N-acetyl-alpha-D-glucosamine <=> UDP-3-O-(3-hydroxytetradecanoyl)-N-acetylglucosamine. (3R)-3-Hydroxytetradecanoyl-[acyl-carrier protein] + UDP-N-acetyl-alpha-D-glucosamine <=> Acyl-carrier protein + UDP-3-O-(3-hydroxytetradecanoyl)-N-acetylglucosamine (R04567, EC 2.3.1.129). Catalysed by UDP-N-acetylglucosamine acyltransferase: EFP84_12590.
(2) UDP-3-O-(3-hydroxytetradecanoyl)-N-acetylglucosamine <=> UDP-3-O-(3-hydroxytetradecanoyl)-D-glucosamine. UDP-3-O-(3-hydroxytetradecanoyl)-N-acetylglucosamine + H2O <=> UDP-3-O-(3-hydroxytetradecanoyl)-D-glucosamine + Acetate (R04587, EC 3.5.1.108). Catalysed by UDP-3-O-[3-hydroxymyristoyl] N-acetylglucosamine deacetylase: EFP84_02545.
(3) UDP-3-O-(3-hydroxytetradecanoyl)-D-glucosamine <=> UDP-2,3-bis(3-hydroxytetradecanoyl)glucosamine. UDP-3-O-(3-hydroxytetradecanoyl)-D-glucosamine + (3R)-3-Hydroxytetradecanoyl-[acyl-carrier protein] <=> UDP-2,3-bis(3-hydroxytetradecanoyl)glucosamine + Acyl-carrier protein (R04550, EC 2.3.1.191). Catalysed by UDP-3-O-[3-hydroxymyristoyl] glucosamine N-acyltransferase: lpxD (EFP84_10730), lpxD (EFP84_14165).
(4) UDP-2,3-bis(3-hydroxytetradecanoyl)glucosamine <=> Lipid X. UDP-2,3-bis(3-hydroxytetradecanoyl)glucosamine + H2O <=> UMP + Lipid X (R04549, EC 3.6.1.54). Catalysed by UDP-2,3-diacylglucosamine hydrolase: EFP84_16735.
(5) UDP-2,3-bis(3-hydroxytetradecanoyl)glucosamine + Lipid X <=> Lipid A disaccharide. UDP-2,3-bis(3-hydroxytetradecanoyl)glucosamine + Lipid X <=> UDP + Lipid A disaccharide (R04606, EC 2.4.1.182). Catalysed by lipid-A-disaccharide synthase: EFP84_16730.
(6) Lipid A disaccharide <=> 2,3,2'3'-Tetrakis(3-hydroxytetradecanoyl)-D-glucosaminyl-1,6-beta-D-glucosamine 1,4'-bisphosphate. ATP + Lipid A disaccharide <=> ADP + 2,3,2'3'-Tetrakis(3-hydroxytetradecanoyl)-D-glucosaminyl-1,6-beta-D-glucosamine 1,4'-bisphosphate (R04657, EC 2.7.1.130). Catalysed by tetraacyldisaccharide 4'-kinase: lpxK (EFP84_13370).
(7) 2,3,2'3'-Tetrakis(3-hydroxytetradecanoyl)-D-glucosaminyl-1,6-beta-D-glucosamine 1,4'-bisphosphate <=> 3-Deoxy-D-manno-octulosonyl-lipid IV(A). 2,3,2'3'-Tetrakis(3-hydroxytetradecanoyl)-D-glucosaminyl-1,6-beta-D-glucosamine 1,4'-bisphosphate + CMP-3-deoxy-D-manno-octulosonate <=> 3-Deoxy-D-manno-octulosonyl-lipid IV(A) + CMP (R04658, EC 2.4.99.12). Catalysed by 3-deoxy-D-manno-octulosonic-acid transferase: EFP84_04400.
(8) 3-Deoxy-D-manno-octulosonyl-lipid IV(A) <=> KDO2-lipid IVA. 3-Deoxy-D-manno-octulosonyl-lipid IV(A) + CMP-3-deoxy-D-manno-octulosonate <=> KDO2-lipid IVA + CMP (R05074, EC 2.4.99.13). Catalysed by 3-deoxy-D-manno-octulosonic-acid transferase: EFP84_04400.
(9) KDO2-lipid IVA <=> Lauroyl-KDO2-lipid IV(A). Dodecanoyl-[acyl-carrier protein] + KDO2-lipid IVA <=> Lauroyl-KDO2-lipid IV(A) + Acyl-carrier protein (R05146, EC 2.3.1.241). Catalysed by Kdo2-lipid IVA lauroyltransferase/acyltransferase: EFP84_12315.
(10) Lauroyl-KDO2-lipid IV(A) <=> KDO2-lipid A. Reaction R05075. No gene is listed for this step.

Heme biosynthesis, plants and bacteria, glutamate => heme (module M00121, partly present):
(1) L-Glutamate <=> L-Glutamyl-tRNA(Glu). tRNA(Glu) + L-Glutamate + ATP <=> L-Glutamyl-tRNA(Glu) + Diphosphate + AMP (R05578, EC 6.1.1.24). Catalysed by nondiscriminating glutamyl-tRNA synthetase: EFP84_10165.
(2) L-Glutamyl-tRNA(Glu) <=> (S)-4-Amino-5-oxopentanoate. L-Glutamyl-tRNA(Glu) + NADPH + H+ <=> (S)-4-Amino-5-oxopentanoate + tRNA(Glu) + NADP+ (R04109, EC 1.2.1.70). Catalysed by glutamyl-tRNA reductase: EFP84_19640.
(3) (S)-4-Amino-5-oxopentanoate <=> 5-Aminolevulinate. 5-Aminolevulinate <=> (S)-4-Amino-5-oxopentanoate (R02272, EC 5.4.3.8). Catalysed by glutamate-1-semialdehyde 2,1-aminomutase: EFP84_19625.
(4) 5-Aminolevulinate <=> Porphobilinogen. 2 5-Aminolevulinate <=> Porphobilinogen + 2 H2O (R00036, EC 4.2.1.24). Catalysed by porphobilinogen synthase: hemB (EFP84_19630).
(5) Porphobilinogen <=> Hydroxymethylbilane. 4 Porphobilinogen + H2O <=> Hydroxymethylbilane + 4 Ammonia (R00084, EC 2.5.1.61). Catalysed by hydroxymethylbilane synthase: EFP84_19635.
(6) Hydroxymethylbilane <=> Uroporphyrinogen III. Reaction R03165. No gene is listed for this step.
(7) Uroporphyrinogen III <=> Coproporphyrinogen III. Uroporphyrinogen III <=> Coproporphyrinogen III + 4 CO2 (R03197, EC 4.1.1.37). Catalysed by uroporphyrinogen decarboxylase: EFP84_19610.
(8) Coproporphyrinogen III <=> Protoporphyrinogen IX. Coproporphyrinogen III + 2 S-Adenosyl-L-methionine <=> Protoporphyrinogen IX + 2 CO2 + 2 L-Methionine + 2 5'-Deoxyadenosine (R06895, EC 1.3.98.3). Catalysed by oxygen-independent coproporphyrinogen III oxidase: hemN (EFP84_19605).
(9) Protoporphyrinogen IX <=> Protoporphyrin. Protoporphyrinogen IX + 3 Oxygen <=> Protoporphyrin + 3 Hydrogen peroxide (R03222, EC 1.3.3.4). Catalysed by protoporphyrinogen/coproporphyrinogen III oxidase: hemG (EFP84_19595).
(10) Protoporphyrin <=> Heme. Protoporphyrin + Fe2+ <=> Heme + 2 H+ (R00310, EC 4.98.1.1). Catalysed by protoporphyrin/coproporphyrin ferrochelatase: hemH (EFP84_19590).

Riboflavin biosynthesis, plants and bacteria, GTP => riboflavin/FMN/FAD (module M00125, partly present):
(1) GTP <=> 2,5-Diamino-6-(5-phospho-D-ribosylamino)pyrimidin-4(3H)-one. GTP + 4 H2O <=> Formate + 2,5-Diamino-6-(5-phospho-D-ribosylamino)pyrimidin-4(3H)-one + 2 Orthophosphate (R00425, EC 3.5.4.25). Catalysed by 3,4-dihydroxy 2-butanone 4-phosphate synthase / GTP cyclohydrolase II: EFP84_17305.
(2) 2,5-Diamino-6-(5-phospho-D-ribosylamino)pyrimidin-4(3H)-one <=> 5-Amino-6-(5'-phosphoribosylamino)uracil. 2,5-Diamino-6-(5-phospho-D-ribosylamino)pyrimidin-4(3H)-one + H2O <=> 5-Amino-6-(5'-phosphoribosylamino)uracil + Ammonia (R03459, EC 3.5.4.26). Catalysed by diaminohydroxyphosphoribosylaminopyrimidine deaminase / 5-amino-6-(5-phosphoribosylamino)uracil reductase: EFP84_17295.
(3) 5-Amino-6-(5'-phosphoribosylamino)uracil <=> 5-Amino-6-(5'-phospho-D-ribitylamino)uracil. 5-Amino-6-(5'-phospho-D-ribitylamino)uracil + NADP+ <=> 5-Amino-6-(5'-phosphoribosylamino)uracil + NADPH + H+ (R03458, EC 1.1.1.193). Catalysed by diaminohydroxyphosphoribosylaminopyrimidine deaminase / 5-amino-6-(5-phosphoribosylamino)uracil reductase: EFP84_17295.
(4) 5-Amino-6-(5'-phospho-D-ribitylamino)uracil <=> 5-Amino-6-(1-D-ribitylamino)uracil. Reaction R07280. No gene is listed for this step.
(5) New starting compound: D-Ribulose 5-phosphate <=> L-3,4-Dihydroxybutan-2-one 4-phosphate. D-Ribulose 5-phosphate <=> L-3,4-Dihydroxybutan-2-one 4-phosphate + Formate (R07281, EC 4.1.99.12). Catalysed by 3,4-dihydroxy 2-butanone 4-phosphate synthase / GTP cyclohydrolase II: EFP84_17305.
(6) 5-Amino-6-(1-D-ribitylamino)uracil + L-3,4-Dihydroxybutan-2-one 4-phosphate <=> 6,7-Dimethyl-8-(D-ribityl)lumazine. 5-Amino-6-(1-D-ribitylamino)uracil + L-3,4-Dihydroxybutan-2-one 4-phosphate <=> 6,7-Dimethyl-8-(D-ribityl)lumazine + 2 H2O + Orthophosphate (R04457, EC 2.5.1.78). Catalysed by 6,7-dimethyl-8-ribityllumazine synthase: EFP84_15135.
(7) 6,7-Dimethyl-8-(D-ribityl)lumazine <=> Riboflavin. 2 6,7-Dimethyl-8-(D-ribityl)lumazine <=> Riboflavin + 5-Amino-6-(1-D-ribitylamino)uracil (R00066, EC 2.5.1.9). Catalysed by riboflavin synthase: EFP84_17300.
(8) Riboflavin <=> FMN. ATP + Riboflavin <=> ADP + FMN (R00549, EC 2.7.1.26). Catalysed by riboflavin kinase / FMN adenylyltransferase: EFP84_07905.
(9) FMN <=> FAD. ATP + FMN <=> Diphosphate + FAD (R00161, EC 2.7.7.2). Catalysed by riboflavin kinase / FMN adenylyltransferase: EFP84_07905.

Deoxyribonucleotide biosynthesis, ADP/GDP/CDP/UDP => dATP/dGTP/dCTP/dUTP (module M00053, partly present):
(1) ADP <=> dADP. dADP + Thioredoxin disulfide + H2O <=> Thioredoxin + ADP (R02017, EC 1.17.4.1). Catalysed by ribonucleoside-diphosphate reductase alpha chain: EFP84_02085.
(2) dADP <=> dATP. ATP + dADP <=> ADP + dATP (R01137, EC 2.7.4.6). Catalysed by nucleoside-diphosphate kinase: EFP84_10070.
(3) New starting compound: GDP <=> dGDP. dGDP + Thioredoxin disulfide + H2O <=> GDP + Thioredoxin (R02019, EC 1.17.4.1). Catalysed by ribonucleoside-diphosphate reductase alpha chain: EFP84_02085.
(4) dGDP <=> dGTP. ATP + dGDP <=> ADP + dGTP (R01857, EC 2.7.4.6). Catalysed by nucleoside-diphosphate kinase: EFP84_10070.
(5) New starting compound: CDP <=> dCDP. dCDP + Thioredoxin disulfide + H2O <=> Thioredoxin + CDP (R02024, EC 1.17.4.1). Catalysed by ribonucleoside-diphosphate reductase alpha chain: EFP84_02085.
(6) dCDP <=> dCTP. ATP + dCDP <=> ADP + dCTP (R02326, EC 2.7.4.6). Catalysed by nucleoside-diphosphate kinase: EFP84_10070.
(7) New starting compound: UDP <=> dUDP. dUDP + Thioredoxin disulfide + H2O <=> Thioredoxin + UDP (R02018, EC 1.17.4.1). Catalysed by ribonucleoside-diphosphate reductase alpha chain: EFP84_02085.
(8) dUDP <=> dUTP. ATP + dUDP <=> ADP + dUTP (R02331, EC 2.7.4.6). Catalysed by nucleoside-diphosphate kinase: EFP84_10070.

Methionine salvage pathway (module M00034, partly present):
(1) L-Methionine <=> S-Adenosyl-L-methionine. Orthophosphate + Diphosphate + S-Adenosyl-L-methionine <=> ATP + L-Methionine + H2O (R00177, EC 2.5.1.6). Catalysed by S-adenosylmethionine synthetase: EFP84_03655.
(2) S-Adenosyl-L-methionine <=> S-Adenosylmethioninamine. S-Adenosyl-L-methionine + H+ <=> S-Adenosylmethioninamine + CO2 (R00178, EC 4.1.1.50). Catalysed by S-adenosylmethionine decarboxylase: speD (EFP84_19360), EFP84_19925.
(3) S-Adenosylmethioninamine <=> 5'-Methylthioadenosine. S-Adenosylmethioninamine + Putrescine <=> 5'-Methylthioadenosine + Spermidine (R01920, EC 2.5.1.16). Catalysed by spermidine synthase: EFP84_08800, EFP84_19355, EFP84_19935.
(4) 5'-Methylthioadenosine <=> 5-Methylthio-D-ribose. Reaction R01401. No gene is listed for this step.
(5) 5-Methylthio-D-ribose <=> S-Methyl-5-thio-D-ribose 1-phosphate. Reaction R04143. No gene is listed for this step.
* Alternative to steps 4-5: 5'-Methylthioadenosine <=> S-Methyl-5-thio-D-ribose 1-phosphate. 5'-Methylthioadenosine + Orthophosphate <=> Adenine + S-Methyl-5-thio-D-ribose 1-phosphate (R01402, EC 2.4.2.28). Catalysed by 5'-methylthioadenosine phosphorylase: mtnP (EFP84_10430); purine-nucleoside/S-methyl-5'-thioadenosine phosphorylase / adenosine deaminase: EFP84_01365.
(6) S-Methyl-5-thio-D-ribose 1-phosphate <=> S-Methyl-5-thio-D-ribulose 1-phosphate (R04420, EC 5.3.1.23). Catalysed by methylthioribose-1-phosphate isomerase: mtnA (EFP84_04040).
(7) S-Methyl-5-thio-D-ribulose 1-phosphate <=> 2,3-Diketo-5-methylthiopentyl-1-phosphate. S-Methyl-5-thio-D-ribulose 1-phosphate <=> 2,3-Diketo-5-methylthiopentyl-1-phosphate + H2O (R07392, EC 4.2.1.109). Catalysed by methylthioribulose-1-phosphate dehydratase: mtnB (EFP84_20025).
(8) 2,3-Diketo-5-methylthiopentyl-1-phosphate <=> 2-Hydroxy-3-keto-5-methylthiopentenyl-1-phosphate. Reaction R07393. No gene is listed for this step.
(9) 2-Hydroxy-3-keto-5-methylthiopentenyl-1-phosphate <=> 1,2-Dihydroxy-5-(methylthio)pent-1-en-3-one. Reaction R07394. No gene is listed for this step.
* Alternative to steps 8-9: 2,3-Diketo-5-methylthiopentyl-1-phosphate <=> 1,2-Dihydroxy-5-(methylthio)pent-1-en-3-one. 2,3-Diketo-5-methylthiopentyl-1-phosphate + H2O <=> 1,2-Dihydroxy-5-(methylthio)pent-1-en-3-one + Orthophosphate (R07395, EC 3.1.3.77). Catalysed by enolase-phosphatase E1: mtnC (EFP84_06495).
(10) 1,2-Dihydroxy-5-(methylthio)pent-1-en-3-one <=> 4-Methylthio-2-oxobutanoic acid. 1,2-Dihydroxy-5-(methylthio)pent-1-en-3-one + Oxygen <=> 4-Methylthio-2-oxobutanoic acid + Formate (R07364, EC 1.13.11.54). Catalysed by 1,2-dihydroxy-3-keto-5-methylthiopentene dioxygenase: EFP84_20020.
(11) 4-Methylthio-2-oxobutanoic acid => L-Methionine. Reaction R07396 or R12507. No gene is listed for this step.

Pentose phosphate pathway (Pentose phosphate cycle) (module M00004, partly present):
(1) beta-D-Glucose 6-phosphate <=> D-Glucono-1,5-lactone 6-phosphate. Reaction R02736 or R10907. No gene is listed for this step.
(2) D-Glucono-1,5-lactone 6-phosphate <=> 6-Phospho-D-gluconate. D-Glucono-1,5-lactone 6-phosphate + H2O <=> 6-Phospho-D-gluconate (R02035, EC 3.1.1.31). Catalysed by 6-phosphogluconolactonase: pgl (EFP84_18010).
(3) 6-Phospho-D-gluconate <=> D-Ribulose 5-phosphate. Reaction R01528 or R10221. No gene is listed for this step.
(4) D-Ribulose 5-phosphate <=> D-Xylulose 5-phosphate. Reaction R01529 (rpe), as in step 4 of module M00007.
(5) From the product of step 3: D-Ribulose 5-phosphate <=> D-Ribose 5-phosphate. Reaction R01056 (rpiB), as in step 5 of module M00007.
(6) D-Ribose 5-phosphate + D-Xylulose 5-phosphate <=> Sedoheptulose 7-phosphate + D-Glyceraldehyde 3-phosphate. Reaction R01641 (EFP84_03650, EFP84_14240), as in step 3 of module M00007.
(7) Sedoheptulose 7-phosphate + D-Glyceraldehyde 3-phosphate <=> D-Erythrose 4-phosphate + D-Fructose 6-phosphate. Reaction R08575 (fsa), as in step 2 of module M00007.
(8) D-Erythrose 4-phosphate + D-Xylulose 5-phosphate <=> D-Fructose 6-phosphate + D-Glyceraldehyde 3-phosphate. Reaction R01067 (EFP84_03650, EFP84_14240), as in step 1 of module M00007.
(9) D-Fructose 6-phosphate <=> alpha-D-Glucose 6-phosphate. Reaction R13199 (EFP84_08300), as in step 2 of module M00001.
(10) alpha-D-Glucose 6-phosphate <=> beta-D-Glucose 6-phosphate (R02739, EC 5.3.1.9). Catalysed by glucose-6-phosphate isomerase: EFP84_08300.

Methionine biosynthesis, aspartate => homoserine => methionine (module M00017, partly present):
(1) L-Aspartate <=> 4-Phospho-L-aspartate. Reaction R00480 (EFP84_14000), as in step 1 of module M00527.
(2) 4-Phospho-L-aspartate <=> L-Aspartate 4-semialdehyde. Reaction R02291 (asd), as in step 2 of module M00527.
(3) L-Aspartate 4-semialdehyde <=> L-Homoserine. Reaction R01773 (EFP84_09055), as in step 3 of module M00018. Alternatively: Reaction R01775 (EFP84_09055), as in step 3 of module M00018.
(4) L-Homoserine <=> O-Succinyl-L-homoserine. Succinyl-CoA + L-Homoserine <=> CoA + O-Succinyl-L-homoserine (R01777, EC 2.3.1.46). Catalysed by homoserine O-acetyltransferase/O-succinyltransferase: EFP84_00925.
(5) O-Succinyl-L-homoserine <=> L-Cystathionine. O-Succinyl-L-homoserine + L-Cysteine <=> L-Cystathionine + Succinate (R03260, EC 2.5.1.48). Catalysed by cystathionine gamma-synthase: EFP84_11380.
(6) From the product of step 3: L-Homoserine <=> O-Phospho-L-homoserine. Reaction R01771 (thrB), as in step 4 of module M00018.
(7) O-Phospho-L-homoserine <=> L-Cystathionine. Reaction R13363. No gene is listed for this step.
(8) L-Cystathionine <=> L-Homocysteine. Reaction R01286. No gene is listed for this step.
(9) L-Homocysteine <=> L-Methionine. 5-Methyltetrahydrofolate + L-Homocysteine <=> Tetrahydrofolate + L-Methionine (R00946, EC 2.1.1.13). Catalysed by 5-methyltetrahydrofolate--homocysteine methyltransferase: EFP84_18555.

C5 isoprenoid biosynthesis, non-mevalonate pathway (module M00096, partly present):
(1) D-Glyceraldehyde 3-phosphate + Pyruvate <=> 1-Deoxy-D-xylulose 5-phosphate. Pyruvate + D-Glyceraldehyde 3-phosphate <=> 1-Deoxy-D-xylulose 5-phosphate + CO2 (R05636, EC 2.2.1.7). Catalysed by 1-deoxy-D-xylulose-5-phosphate synthase: dxs (EFP84_17095).
(2) 1-Deoxy-D-xylulose 5-phosphate <=> 2-C-Methyl-D-erythritol 4-phosphate. 2-C-Methyl-D-erythritol 4-phosphate + NADP+ <=> 1-Deoxy-D-xylulose 5-phosphate + NADPH + H+ (R05688, EC 1.1.1.267). Catalysed by 1-deoxy-D-xylulose-5-phosphate reductoisomerase: EFP84_17065.
(3) 2-C-Methyl-D-erythritol 4-phosphate <=> 4-(Cytidine 5'-diphospho)-2-C-methyl-D-erythritol. 2-C-Methyl-D-erythritol 4-phosphate + CTP <=> 4-(Cytidine 5'-diphospho)-2-C-methyl-D-erythritol + Diphosphate (R05633, EC 2.7.7.60). Catalysed by 2-C-methyl-D-erythritol 4-phosphate cytidylyltransferase: EFP84_07140.
(4) 4-(Cytidine 5'-diphospho)-2-C-methyl-D-erythritol <=> 2-Phospho-4-(cytidine 5'-diphospho)-2-C-methyl-D-erythritol. 4-(Cytidine 5'-diphospho)-2-C-methyl-D-erythritol + ATP <=> 2-Phospho-4-(cytidine 5'-diphospho)-2-C-methyl-D-erythritol + ADP (R05634, EC 2.7.1.148). Catalysed by 4-diphosphocytidyl-2-C-methyl-D-erythritol kinase: EFP84_08850.
(5) 2-Phospho-4-(cytidine 5'-diphospho)-2-C-methyl-D-erythritol <=> 2-C-Methyl-D-erythritol 2,4-cyclodiphosphate. 2-Phospho-4-(cytidine 5'-diphospho)-2-C-methyl-D-erythritol <=> 2-C-Methyl-D-erythritol 2,4-cyclodiphosphate + CMP (R05637, EC 4.6.1.12). Catalysed by 2-C-methyl-D-erythritol 2,4-cyclodiphosphate synthase: EFP84_08170.
(6) 2-C-Methyl-D-erythritol 2,4-cyclodiphosphate <=> 1-Hydroxy-2-methyl-2-butenyl 4-diphosphate. 2-C-Methyl-D-erythritol 2,4-cyclodiphosphate + 2 Reduced ferredoxin <=> 1-Hydroxy-2-methyl-2-butenyl 4-diphosphate + H2O + 2 Oxidized ferredoxin (R08689, EC 1.17.7.1). Catalysed by (E)-4-hydroxy-3-methylbut-2-enyl-diphosphate synthase: ispG (EFP84_16870). Alternatively: 1-Hydroxy-2-methyl-2-butenyl 4-diphosphate + H2O + Oxidized flavodoxin <=> 2-C-Methyl-D-erythritol 2,4-cyclodiphosphate + Reduced flavodoxin (R10859, EC 1.17.7.3). Catalysed by (E)-4-hydroxy-3-methylbut-2-enyl-diphosphate synthase: ispG.
(7) 1-Hydroxy-2-methyl-2-butenyl 4-diphosphate <=> Isopentenyl diphosphate. 1-Hydroxy-2-methyl-2-butenyl 4-diphosphate + 2 Reduced ferredoxin + 2 H+ <=> Isopentenyl diphosphate + 2 Oxidized ferredoxin + H2O (R05884, EC 1.17.7.4). Catalysed by 4-hydroxy-3-methylbut-2-en-1-yl diphosphate reductase: ispH (EFP84_01810).
(8) Isopentenyl diphosphate <=> Dimethylallyl diphosphate. Reaction R01123. No gene is listed for this step.

Ethylmalonyl pathway (module M00373, partly present):
(1) Acetyl-CoA <=> Acetoacetyl-CoA. Reaction R00238 (EFP84_06740, EFP84_09970, EFP84_14065, EFP84_03930, EFP84_11975), as in step 28 of module M00087.
(2) Acetoacetyl-CoA <=> (R)-3-Hydroxybutanoyl-CoA. Reaction R01977. No gene is listed for this step.
(3) (R)-3-Hydroxybutanoyl-CoA <=> Crotonoyl-CoA. (R)-3-Hydroxybutanoyl-CoA <=> Crotonoyl-CoA + H2O (R03027, EC 4.2.1.55). Catalysed by 3-hydroxybutyryl-CoA dehydratase: EFP84_11970.
(4) Crotonoyl-CoA <=> (2S)-Ethylmalonyl-CoA. (2S)-Ethylmalonyl-CoA + NADP+ <=> Crotonoyl-CoA + CO2 + NADPH + H+ (R09291, EC 1.3.1.85). Catalysed by crotonyl-CoA carboxylase/reductase: ccrA (EFP84_08590).
(5) (2S)-Ethylmalonyl-CoA <=> (2R)-Ethylmalonyl-CoA. Reaction R09979. No gene is listed for this step.
(6) (2R)-Ethylmalonyl-CoA <=> (2S)-Methylsuccinyl-CoA (R09292, EC 5.4.99.63). Catalysed by ethylmalonyl-CoA mutase: EFP84_19380.
(7) (2S)-Methylsuccinyl-CoA <=> 2-Methylfumaryl-CoA. (2S)-Methylsuccinyl-CoA + Electron-transferring flavoprotein <=> 2-Methylfumaryl-CoA + Reduced electron-transferring flavoprotein (R09293, EC 1.3.8.12). Catalysed by (2S)-methylsuccinyl-CoA dehydrogenase: EFP84_13705.
(8) 2-Methylfumaryl-CoA <=> L-erythro-3-Methylmalyl-CoA. L-erythro-3-Methylmalyl-CoA <=> 2-Methylfumaryl-CoA + H2O (R05076, EC 4.2.1.148). Catalysed by 2-methylfumaryl-CoA hydratase: EFP84_03615.
(9) L-erythro-3-Methylmalyl-CoA <=> Propanoyl-CoA + Glyoxylate. Reaction R00934. No gene is listed for this step.
(10) Glyoxylate <=> L-Malyl-CoA. Reaction R00473. No gene is listed for this step.
(11) L-Malyl-CoA <=> (S)-Malate. Reaction R10612. No gene is listed for this step.
(12) From the product of step 9: Propanoyl-CoA <=> (S)-Methylmalonyl-CoA. Reaction R01859. No gene is listed for this step.
(13) (S)-Methylmalonyl-CoA <=> (R)-Methylmalonyl-CoA. Reaction R02765. No gene is listed for this step.
(14) (R)-Methylmalonyl-CoA <=> Succinyl-CoA (R00833, EC 5.4.99.2). Catalysed by methylmalonyl-CoA mutase: EFP84_20550, EFP84_20555.

Heme biosynthesis, bacteria, glutamyl-tRNA => coproporphyrin III => heme (module M00926, partly present):
(1) L-Glutamyl-tRNA(Glu) <=> (S)-4-Amino-5-oxopentanoate. Reaction R04109 (EFP84_19640), as in step 2 of module M00121.
(2) (S)-4-Amino-5-oxopentanoate <=> 5-Aminolevulinate. Reaction R02272 (EFP84_19625), as in step 3 of module M00121.
(3) 5-Aminolevulinate <=> Porphobilinogen. Reaction R00036 (hemB), as in step 4 of module M00121.
(4) Porphobilinogen <=> Hydroxymethylbilane. Reaction R00084 (EFP84_19635), as in step 5 of module M00121.
(5) Hydroxymethylbilane <=> Uroporphyrinogen III. Reaction R03165. No gene is listed for this step.
(6) Uroporphyrinogen III <=> Coproporphyrinogen III. Reaction R03197 (EFP84_19610), as in step 7 of module M00121.
(7) Coproporphyrinogen III <=> Coproporphyrin III. Coproporphyrinogen III + 3 Oxygen <=> Coproporphyrin III + 3 Hydrogen peroxide (R04178, EC 1.3.3.15). Catalysed by protoporphyrinogen/coproporphyrinogen III oxidase: hemG.
(8) Coproporphyrin III <=> Fe-coproporphyrin III. Fe-coproporphyrin III + 2 H+ <=> Coproporphyrin III + Fe2+ (R11329, EC 4.99.1.9). Catalysed by protoporphyrin/coproporphyrin ferrochelatase: hemH.
(9) Fe-coproporphyrin III <=> Heme. Reaction R11522. No gene is listed for this step.

Shikimate pathway, phosphoenolpyruvate + erythrose-4P => chorismate (module M00022, partly present):
(1) Phosphoenolpyruvate + D-Erythrose 4-phosphate <=> 2-Dehydro-3-deoxy-D-arabino-heptonate 7-phosphate. Phosphoenolpyruvate + D-Erythrose 4-phosphate + H2O <=> 2-Dehydro-3-deoxy-D-arabino-heptonate 7-phosphate + Orthophosphate (R01826, EC 2.5.1.54). Catalysed by 3-deoxy-7-phosphoheptulonate synthase: EFP84_12575.
(2) 2-Dehydro-3-deoxy-D-arabino-heptonate 7-phosphate <=> 3-Dehydroquinate. 2-Dehydro-3-deoxy-D-arabino-heptonate 7-phosphate <=> 3-Dehydroquinate + Orthophosphate (R03083, EC 4.2.3.4). Catalysed by 3-dehydroquinate synthase: EFP84_16415, EFP84_18030.
(3) 3-Dehydroquinate <=> 3-Dehydroshikimate. 3-Dehydroquinate <=> 3-Dehydroshikimate + H2O (R03084, EC 4.2.1.10). Catalysed by 3-dehydroquinate dehydratase I: EFP84_11060.
(4) 3-Dehydroshikimate <=> Shikimate. Reaction R02413. No gene is listed for this step.
(5) Shikimate <=> Shikimate 3-phosphate. ATP + Shikimate <=> ADP + Shikimate 3-phosphate (R02412, EC 2.7.1.71). Catalysed by shikimate kinase: EFP84_20665.
(6) Shikimate 3-phosphate <=> 5-O-(1-Carboxyvinyl)-3-phosphoshikimate. Phosphoenolpyruvate + Shikimate 3-phosphate <=> Orthophosphate + 5-O-(1-Carboxyvinyl)-3-phosphoshikimate (R03460, EC 2.5.1.19). Catalysed by 3-phosphoshikimate 1-carboxyvinyltransferase: aroA (EFP84_16320).
(7) 5-O-(1-Carboxyvinyl)-3-phosphoshikimate <=> Chorismate. 5-O-(1-Carboxyvinyl)-3-phosphoshikimate <=> Chorismate + Orthophosphate (R01714, EC 4.2.3.5). Catalysed by chorismate synthase: EFP84_11585.

Thiamine biosynthesis, prokaryotes, AIR (+ DXP/tyrosine) => TMP/TPP (module M00127, partly present):
(1) Sulfur-carrier protein <=> Adenylyl-[sulfur-carrier protein]. Reaction R07459. No gene is listed for this step.
(2) Adenylyl-[sulfur-carrier protein] <=> Thiocarboxy-[sulfur-carrier protein]. Reaction R07461. No gene is listed for this step.
(3) New starting compound: L-Tyrosine <=> Iminoglycine. L-Tyrosine + S-Adenosyl-L-methionine + Reduced acceptor <=> Iminoglycine + 4-Cresol + 5'-Deoxyadenosine + L-Methionine + Acceptor (R10246, EC 4.1.99.19). Catalysed by 2-iminoacetate synthase: thiH (EFP84_04685).
(4) 1-Deoxy-D-xylulose 5-phosphate + Iminoglycine + Thiocarboxy-[sulfur-carrier protein] <=> 2-[(2R,5Z)-2-Carboxy-4-methylthiazol-5(2H)-ylidene]ethyl phosphate. 1-Deoxy-D-xylulose 5-phosphate + Iminoglycine + Thiocarboxy-[sulfur-carrier protein] <=> 2-[(2R,5Z)-2-Carboxy-4-methylthiazol-5(2H)-ylidene]ethyl phosphate + Sulfur-carrier protein + 2 H2O (R10247, EC 2.8.1.10). Catalysed by thiazole synthase: EFP84_04690.
(5) 2-[(2R,5Z)-2-Carboxy-4-methylthiazol-5(2H)-ylidene]ethyl phosphate <=> 2-(2-Carboxy-4-methylthiazol-5-yl)ethyl phosphate. Reaction R09977. No gene is listed for this step.
(6) New starting compound: Aminoimidazole ribotide <=> 4-Amino-2-methyl-5-(phosphooxymethyl)pyrimidine. Aminoimidazole ribotide + S-Adenosyl-L-methionine <=> 4-Amino-2-methyl-5-(phosphooxymethyl)pyrimidine + 5'-Deoxyadenosine + L-Methionine + Formate + CO (R03472, EC 4.1.99.17). Catalysed by phosphomethylpyrimidine synthase: thiC (EFP84_06980).
(7) 4-Amino-2-methyl-5-(phosphooxymethyl)pyrimidine <=> 4-Amino-5-hydroxymethyl-2-methylpyrimidine diphosphate. Reaction R04509 (thiD), as in step 3 of module M00899.
(8) 4-Amino-5-hydroxymethyl-2-methylpyrimidine diphosphate + 2-(2-Carboxy-4-methylthiazol-5-yl)ethyl phosphate <=> Thiamin monophosphate. 4-Amino-5-hydroxymethyl-2-methylpyrimidine diphosphate + 2-(2-Carboxy-4-methylthiazol-5-yl)ethyl phosphate <=> Thiamin monophosphate + Diphosphate + CO2 (R10712, EC 2.5.1.3). Catalysed by thiamine-phosphate pyrophosphorylase: EFP84_00745.
(9) Thiamin monophosphate <=> Thiamin diphosphate. ATP + Thiamin monophosphate <=> ADP + Thiamin diphosphate (R00617, EC 2.7.4.16). Catalysed by thiamine-monophosphate kinase: thiL (EFP84_05845).

De novo pyrimidine biosynthesis, glutamine (+ PRPP) => UMP (module M00051, partly present):
(1) L-Glutamine <=> Carbamoyl phosphate. 2 ATP + L-Glutamine + HCO3- + H2O <=> 2 ADP + Orthophosphate + L-Glutamate + Carbamoyl phosphate (R00575, EC 6.3.5.5). Catalysed by carbamoyl-phosphate synthase large subunit: EFP84_15915; carbamoyl-phosphate synthase small subunit: EFP84_16235.
(2) Carbamoyl phosphate <=> N-Carbamoyl-L-aspartate. Carbamoyl phosphate + L-Aspartate <=> Orthophosphate + N-Carbamoyl-L-aspartate (R01397, EC 2.1.3.2). Catalysed by aspartate carbamoyltransferase catalytic subunit: pyrB (EFP84_16795).
(3) N-Carbamoyl-L-aspartate <=> (S)-Dihydroorotate. (S)-Dihydroorotate + H2O <=> N-Carbamoyl-L-aspartate (R01993, EC 3.5.2.3). Catalysed by dihydroorotase: EFP84_09045.
(4) (S)-Dihydroorotate <=> Orotate. (S)-Dihydroorotate + Quinone <=> Orotate + Hydroquinone (R01868, EC 1.3.5.2). Catalysed by dihydroorotate dehydrogenase: EFP84_10510.
(5) Orotate + 5-Phospho-alpha-D-ribose 1-diphosphate <=> Orotidine 5'-phosphate. Orotidine 5'-phosphate + Diphosphate <=> Orotate + 5-Phospho-alpha-D-ribose 1-diphosphate (R01870, EC 2.4.2.10). Catalysed by orotate phosphoribosyltransferase: pyrE (EFP84_04580).
(6) Orotidine 5'-phosphate <=> UMP. Orotidine 5'-phosphate <=> UMP + CO2 (R00965, EC 4.1.1.23). Catalysed by orotidine-5'-phosphate decarboxylase: pyrF (EFP84_19940).

Cobalamin biosynthesis, aerobic, uroporphyrinogen III => precorrin 2 => cobyrinate a,c-diamide (module M00925, partly present):
(1) Uroporphyrinogen III <=> Precorrin 2. Reaction R03194 (cobA, EFP84_12275), as in step 1 of module M00924.
(2) Precorrin 2 <=> Precorrin 3A. S-Adenosyl-L-methionine + Precorrin 2 <=> S-Adenosyl-L-homocysteine + Precorrin 3A + H+ (R03948, EC 2.1.1.130). Catalysed by precorrin-2/cobalt-factor-2 C20-methyltransferase: cobI.
(3) Precorrin 3A <=> Precorrin 3B. Reaction R05217. No gene is listed for this step.
(4) Precorrin 3B <=> Precorrin 4. Reaction R05180. No gene is listed for this step.
(5) Precorrin 4 <=> Precorrin 5. S-Adenosyl-L-methionine + Precorrin 4 <=> S-Adenosyl-L-homocysteine + Precorrin 5 (R05181, EC 2.1.1.133). Catalysed by precorrin-4/cobalt-precorrin-4 C11-methyltransferase: cobM.
(6) Precorrin 5 <=> Precorrin 6X. Reaction R05219. No gene is listed for this step.
(7) Precorrin 6X <=> Precorrin 6Y. Reaction R05150. No gene is listed for this step.
(8) Precorrin 6Y <=> Precorrin 8X. 2 S-Adenosyl-L-methionine + Precorrin 6Y <=> 2 S-Adenosyl-L-homocysteine + Precorrin 8X + CO2 (R05149, EC 2.1.1.132). Catalysed by precorrin-6B C5,15-methyltransferase / cobalt-precorrin-6B C5,C15-methyltransferase: cbiE.
(9) Precorrin 8X <=> Hydrogenobyrinate (R05177, EC 5.4.99.61). Catalysed by precorrin-8X/cobalt-precorrin-8 methylmutase: EFP84_20240.
(10) Hydrogenobyrinate <=> Hydrogenobyrinate a,c diamide. Hydrogenobyrinate + 2 L-Glutamine + 2 ATP + 2 H2O <=> Hydrogenobyrinate a,c diamide + 2 Orthophosphate + 2 L-Glutamate + 2 ADP (R05224, EC 6.3.5.9). Catalysed by cobyrinic acid a,c-diamide synthase: EFP84_20205.
(11) Hydrogenobyrinate a,c diamide <=> Cob(II)yrinate a,c diamide. Reaction R05227. No gene is listed for this step.

Leucine degradation, leucine => acetoacetate + acetyl-CoA (module M00036, partly present):
(1) L-Leucine <=> 4-Methyl-2-oxopentanoate. L-Leucine + 2-Oxoglutarate <=> 4-Methyl-2-oxopentanoate + L-Glutamate (R01090, EC 2.6.1.42). Catalysed by branched-chain amino acid aminotransferase: EFP84_10865.
(2) 4-Methyl-2-oxopentanoate + Enzyme N6-(lipoyl)lysine => [Dihydrolipoyllysine-residue (2-methylpropanoyl)transferase] S-(3-methylbutanoyl)dihydrolipoyllysine. Reaction R07601 then R07602. No gene is listed for this step.
